A KEGG organism pathway
Organism: Pantoea vagans FDAARGOS_160 (Prokaryotes > Bacteria > Enterobacteria > Pantoea)
Derived from the reference map by orthology, which does not show that the pathway is active here.

Interactions and regulation (reference wiring, genes placed by orthology):
- AL522_18095 [ptsI] activates AL522_18090 [ptsH] by phosphorylation.
- AL522_18090 [ptsH] activates the complex of AL522_18100 [crr] + AL522_11855 [ptsG], AL522_09930 [nagE], the complex of AL522_13540 [malX]/AL522_14605 [malX] + AL522_18100 [crr], AL522_03370 [scrA], AL522_01920 [bglF], the complex of AL522_01505 [ascF] + AL522_18100 [crr], AL522_18100 [crr], the complex of AL522_05885 [murP] + AL522_18100 [crr], AL522_04830 [mtlA], the complex of AL522_15175 [manZ] + AL522_15170 [manY] + AL522_15165 [manX] and the complex of AL522_13725 [ulaA]/AL522_01835 [ulaA] + cmtB/AL522_13740 [ulaC] + AL522_13720 [ulaB]/AL522_01840 [ulaB] by phosphorylation.
- The complex of AL522_18100 [crr] + AL522_11855 [ptsG] is linked to D-Glucose 6-phosphate (relation type not given).
- The complex of AL522_15175 [manZ] + AL522_15170 [manY] + AL522_15165 [manX] is linked to D-Mannose 6-phosphate (relation type not given).
- AL522_09930 [nagE] is linked to N-Acetyl-D-glucosamine 6-phosphate (relation type not given).
- The complex of AL522_13540 [malX]/AL522_14605 [malX] + AL522_18100 [crr] is linked to Maltose 6'-phosphate/D-Glucose 6-phosphate (relation type not given).
- AL522_01920 [bglF] is linked to Arbutin 6-phosphate/Salicin 6-phosphate (relation type not given).
- AL522_03370 [scrA] is linked to Sucrose 6-phosphate (relation type not given).
- The complex of AL522_01505 [ascF] + AL522_18100 [crr] is linked to Arbutin 6-phosphate/Salicin 6-phosphate/6-Phospho-beta-D-glucosyl-(1,4)-D-glucose (relation type not given).
- The complex of AL522_05885 [murP] + AL522_18100 [crr] is linked to N-Acetylmuramic acid 6-phosphate (relation type not given).
- AL522_18100 [crr] is linked to alpha,alpha'-Trehalose 6-phosphate (relation type not given).
- AL522_04830 [mtlA] is linked to D-Mannitol 1-phosphate (relation type not given).
- The complex of AL522_13725 [ulaA]/AL522_01835 [ulaA] + cmtB/AL522_13740 [ulaC] + AL522_13720 [ulaB]/AL522_01840 [ulaB] is linked to L-Ascorbate 6-phosphate (relation type not given).
- AL522_18095 [ptsI] activates AL522_17120 [fruB]/AL522_18090 [ptsH] by phosphorylation.
- AL522_17120 [fruB]/AL522_18090 [ptsH] activates AL522_17110 [fruA] by phosphorylation.
- D-Glucose is linked to the complex of AL522_18100 [crr] + AL522_11855 [ptsG] (relation type not given).
- D-Mannose is linked to the complex of AL522_15175 [manZ] + AL522_15170 [manY] + AL522_15165 [manX] (relation type not given).
- AL522_17115 [fruK] is linked to beta-D-Fructose 1,6-bisphosphate (relation type not given).
- N-Acetyl-D-glucosamine is linked to AL522_09930 [nagE] (relation type not given).
- Maltose/D-Glucose is linked to the complex of AL522_13540 [malX]/AL522_14605 [malX] + AL522_18100 [crr] (relation type not given).
- AL522_19670 [ptsP] activates AL522_06280 [ptsO] by phosphorylation.
- AL522_06280 [ptsO] activates AL522_06290 [ptsN] by phosphorylation.
- Sucrose is linked to AL522_03370 [scrA] (relation type not given).
- Arbutin/Salicin is linked to AL522_01920 [bglF] (relation type not given).
- Arbutin/Salicin/Cellobiose is linked to the complex of AL522_01505 [ascF] + AL522_18100 [crr] (relation type not given).
- Nitrogen is linked to AL522_06290 [ptsN] (relation type not given).
- alpha,alpha-Trehalose is linked to AL522_18100 [crr] (relation type not given).
- N-Acetylmuramate is linked to the complex of AL522_05885 [murP] + AL522_18100 [crr] (relation type not given).
- Mannitol is linked to AL522_04830 [mtlA] (relation type not given).
- Ascorbate is linked to the complex of AL522_13725 [ulaA]/AL522_01835 [ulaA] + cmtB/AL522_13740 [ulaC] + AL522_13720 [ulaB]/AL522_01840 [ulaB] (relation type not given).

Genes:
- AL522_18095: phosphoenolpyruvate-protein phosphotransferase PtsI [K08483; EC 2.7.3.9]
- AL522_18090: HPr family phosphocarrier protein [K02784]
- AL522_18100: PTS glucose transporter subunit IIA [K02777; EC 2.7.1.-]
- AL522_11855: PTS glucose transporter subunit IIBC [K02779; EC 2.7.1.199]
- AL522_09930: PTS N-acetyl glucosamine transporter subunit IIABC [K02804; EC 2.7.1.193]
- AL522_13540: PTS sugar transporter subunit IIBC [K02791; EC 2.7.1.199, 2.7.1.208]
- AL522_14605: PTS maltose transporter subunit IICB [K02791; EC 2.7.1.199, 2.7.1.208]
- AL522_03370: PTS sucrose transporter subunit IIBC [K02810; EC 2.7.1.211]
- AL522_01920: PTS beta-glucoside transporter subunit IIABC [K02757; EC 2.7.1.-]
- AL522_01505: PTS cellobiose/arbutin/salicin transporter subunit IIBC [K02753; EC 2.7.1.-]
- AL522_05885: PTS N-acetylmuramic acid transporter subunits IIBC [K11192; EC 2.7.1.192]
- AL522_04830: PTS mannitol transporter subunit IICBA [K02800; EC 2.7.1.197]
- AL522_15165: PTS mannose transporter subunit IIAB [K02794; EC 2.7.1.191]
- AL522_15170: PTS mannose/fructose/sorbose transporter subunit IIC [K02795]
- AL522_15175: PTS mannose transporter subunit IID [K02796]
- AL522_13740: PTS fructose transporter subunit IIA [K02821; EC 2.7.1.194]
- cmtB (AL522_01845): PTS mannitol transporter subunit IIA [K02821; EC 2.7.1.194]
- AL522_13720: PTS lactose transporter subunit IIB [K02822; EC 2.7.1.194]
- AL522_01840: PTS mannitol transporter subunit IIB [K02822; EC 2.7.1.194]
- AL522_13725: PTS ascorbate transporter subunit IIC [K03475]
- AL522_01835: PTS ascorbate transporter subunit IIC [K03475]
- AL522_17120: HPr family phosphocarrier protein [K11183; EC 2.7.1.202]
- AL522_17110: PTS fructose transporter subunit IIBC [K02770; EC 2.7.1.202]
- AL522_17115: 1-phosphofructokinase [K00882; EC 2.7.1.56]
- AL522_19670: phosphoenolpyruvate-protein phosphotransferase PtsP [K08484; EC 2.7.3.9]
- AL522_06280: HPr family phosphocarrier protein [K08485]
- AL522_06290: PTS IIA-like nitrogen regulatory protein PtsN [K02806; EC 2.7.1.-]

This pathway is Phosphotransferase system (PTS) - Pantoea vagans FDAARGOS_160.
KEGG pathway pagg02060
Class: Environmental Information Processing > Membrane transport

The phosphoenolpyruvate (PEP)-dependent phosphotransferase system (PTS) is a major mechanism used by bacteria for uptake of carbohydrates, particularly hexoses, hexitols, and disaccharides, where the source of energy is from PEP. The PTS consists of two general components, enzyme I (EI) and histidine phosphocarrier protein (HPr), and of membrane-bound sugar specific permeases (enzymes II). Each enzyme II (EII) complex consists of one or two hydrophobic integral membrane domains (domains C and D) and two hydrophilic domains (domains A and B). EII complexes may exist as distinct proteins or as a single multidomain protein. The PTS catalyzes the uptake of carbohydrates and their conversion into their respective phosphoesters during transport. There are four successive phosphoryl transfers in the PTS. Initial autophosphorylation of EI, using PEP as a substrate, is followed by transfer of the phosphoryl group from EI to HPr. EIIA catalyzes the self-phosphoryl transfer from HPr after which the phosphoryl group is transferred to histidine or cysteine residues of EIIB. The sugar is transported through the membrane-bound EIIC and is phosphorylated by the appropriate sugar-specific EIIB.
